A KEGG organism pathway
Organism: Methylobacterium nodulans (Prokaryotes > Bacteria > Alphaproteobacteria > Methylobacterium) (part 8 of 10)
The steps and any description are KEGG's general ones. This genome's genes are matched to them by orthology.

Further reactions
  AMP <=> Adenine. AMP + Diphosphate <=> Adenine + 5-Phospho-alpha-D-ribose 1-diphosphate (R00190, EC 2.4.2.7). Catalysed by adenine phosphoribosyltransferase: Mnod_7279.
  ATP <=> AMP. ATP + H2O <=> AMP + Diphosphate (R00087, EC 3.6.1.9). Catalysed by nucleoside triphosphate diphosphatase: Mnod_6550.
  ATP <=> 3',5'-Cyclic AMP. ATP <=> 3',5'-Cyclic AMP + Diphosphate (R00089, EC 4.6.1.1). Catalysed by adenylate cyclase: Mnod_0089, Mnod_0096, Mnod_0163, Mnod_0315, Mnod_0812, Mnod_1307, Mnod_2387, Mnod_3196, Mnod_3461, Mnod_4159, Mnod_4495, Mnod_4597, Mnod_5259, Mnod_5726, Mnod_6613, Mnod_7519, Mnod_7722.
  3',5'-Cyclic AMP <=> AMP. 3',5'-Cyclic AMP + H2O <=> AMP (R00191, EC 3.1.4.17, 3.1.4.53). Catalysed by 3',5'-cyclic-AMP phosphodiesterase: Mnod_6750; 3',5'-cyclic-nucleotide phosphodiesterase: Mnod_1593.
  dATP <=> dADP. dATP + Pyruvate <=> dADP + Phosphoenolpyruvate (R01138, EC 2.7.1.40). Catalysed by pyruvate kinase: Mnod_0655, Mnod_1446, Mnod_2104, Mnod_3090, Mnod_5962.
  dADP <=> dAMP. ATP + dAMP <=> ADP + dADP (R01547, EC 2.7.4.3). Catalysed by adenylate kinase: Mnod_1929.
  dAMP <=> Deoxyadenosine. dAMP + H2O <=> Deoxyadenosine + Orthophosphate (R02088, EC 3.1.3.5, 3.1.3.89). Catalysed by 5'/3'-nucleotidase: Mnod_7398; 5'-nucleotidase: Mnod_6705; 5'-nucleotidase / UDP-sugar diphosphatase: Mnod_4645.
  Deoxyadenosine <=> Adenine. Deoxyadenosine + Orthophosphate <=> Adenine + 2-Deoxy-D-ribose 1-phosphate (R02557, EC 2.4.2.1). Catalysed by purine-nucleoside phosphorylase: Mnod_0509.
  Dimethyl sulfone <=> Methanesulfonic acid. Dimethyl sulfone + 2 Reduced FMN + 2 Oxygen <=> Methanesulfonic acid + Formaldehyde + 2 FMN + 2 H2O (R10203, EC 1.14.14.35). Catalysed by dimethylsulfone monooxygenase: Mnod_5009.
  Methanesulfonic acid <=> Sulfite. Methanesulfonic acid + NADH + H+ + Oxygen <=> Formaldehyde + NAD+ + Sulfite + H2O (R09513, EC 1.14.13.111). Catalysed by toluene monooxygenase electron transfer component: Mnod_2710, Mnod_8367; methanesulfonate monooxygenase subunit alpha: Mnod_2707, Mnod_8364; methanesulfonate monooxygenase subunit beta: Mnod_2708, Mnod_8365.
  Methanesulfonic acid <=> Sulfite. Methanesulfonic acid + Reduced FMN + Oxygen <=> FMN + Sulfite + H2O + Formaldehyde (R10206, EC 1.14.14.34, 1.14.14.5). Catalysed by FMN reductase: Mnod_1143, Mnod_5008, Mnod_5518; alkanesulfonate monooxygenase: Mnod_2665, Mnod_5331.
  Methanethiol <=> Dimethyl sulfide. S-Adenosyl-L-methionine + Methanethiol <=> S-Adenosyl-L-homocysteine + Dimethyl sulfide (R11546, EC 2.1.1.334). Catalysed by methanethiol S-methyltransferase: Mnod_5015.
  L-Methionine <=> Methanethiol. L-Methionine + H2O <=> Methanethiol + Ammonia + 2-Oxobutanoate (R00654, EC 4.4.1.11). Catalysed by methionine-gamma-lyase: Mnod_5459.
  Cob(I)yrinate a,c diamide <=> Adenosyl cobyrinate a,c diamide. Cob(I)yrinate a,c diamide + ATP <=> Adenosyl cobyrinate a,c diamide + Triphosphate (R05220, EC 2.5.1.17). Catalysed by cob(I)alamin adenosyltransferase: Mnod_0459; cob(I)alamin adenosyltransferase: Mnod_2143.
  1-(5'-Phosphoribosyl)-5-amino-4-imidazolecarboxamide <=> 5-Amino-4-imidazolecarboxyamide. 1-(5'-Phosphoribosyl)-5-amino-4-imidazolecarboxamide + Diphosphate <=> 5-Amino-4-imidazolecarboxyamide + 5-Phospho-alpha-D-ribose 1-diphosphate (R04378, EC 2.4.2.7). Catalysed by adenine phosphoribosyltransferase: Mnod_7279.
  Hypoxanthine <=> Adenine. Adenine + H2O <=> Hypoxanthine + Ammonia (R01244, EC 3.5.4.2). Catalysed by adenine deaminase: Mnod_0385.
  Hypoxanthine <=> Deoxyinosine. Deoxyinosine + Orthophosphate <=> Hypoxanthine + 2-Deoxy-D-ribose 1-phosphate (R02748, EC 2.4.2.1). Catalysed by purine-nucleoside phosphorylase: Mnod_0509.
  IMP <=> Hypoxanthine. IMP + Diphosphate <=> Hypoxanthine + 5-Phospho-alpha-D-ribose 1-diphosphate (R01132, EC 2.4.2.8). Catalysed by hypoxanthine phosphoribosyltransferase: Mnod_1156.
  Dimethylallyl diphosphate <=> tRNA containing 6-isopentenyladenosine. Dimethylallyl diphosphate + tRNA adenine <=> Diphosphate + tRNA containing 6-isopentenyladenosine (R01122, EC 2.5.1.75). Catalysed by tRNA dimethylallyltransferase: Mnod_6708.
  3-Methyl-2-oxobutanoic acid <=> [Dihydrolipoyllysine-residue (2-methylpropanoyl)transferase] S-(2-methylpropanoyl)dihydrolipoyllysine. 3-Methyl-2-oxobutanoic acid + Enzyme N6-(lipoyl)lysine <=> [Dihydrolipoyllysine-residue (2-methylpropanoyl)transferase] S-(2-methylpropanoyl)dihydrolipoyllysine + CO2 (R01701, EC 1.2.4.4). Catalysed by 2-oxoisovalerate dehydrogenase E1 component subunit alpha: Mnod_3376; 2-oxoisovalerate dehydrogenase E1 component subunit beta: Mnod_3377.
  2-Oxobutanoate <=> 2-(alpha-Hydroxypropyl)thiamine diphosphate. 2-Oxobutanoate + Thiamin diphosphate <=> 2-(alpha-Hydroxypropyl)thiamine diphosphate + CO2 (R10996, EC 1.2.4.4). Catalysed by 2-oxoisovalerate dehydrogenase E1 component subunit alpha: Mnod_3376; 2-oxoisovalerate dehydrogenase E1 component subunit beta: Mnod_3377.
  2-(alpha-Hydroxypropyl)thiamine diphosphate <=> Enzyme N6-(S-propyldihydrolipoyl)lysine. 2-(alpha-Hydroxypropyl)thiamine diphosphate + Enzyme N6-(lipoyl)lysine <=> Enzyme N6-(S-propyldihydrolipoyl)lysine + Thiamin diphosphate (R10997, EC 1.2.4.4). Catalysed by 2-oxoisovalerate dehydrogenase E1 component subunit alpha: Mnod_3376; 2-oxoisovalerate dehydrogenase E1 component subunit beta: Mnod_3377.
  (S)-3-Methyl-2-oxopentanoic acid <=> [Dihydrolipoyllysine-residue (2-methylpropanoyl)transferase] S-(2-methylbutanoyl)dihydrolipoyllysine. (S)-3-Methyl-2-oxopentanoic acid + Enzyme N6-(lipoyl)lysine <=> [Dihydrolipoyllysine-residue (2-methylpropanoyl)transferase] S-(2-methylbutanoyl)dihydrolipoyllysine + CO2 (R04225, EC 1.2.4.4). Catalysed by 2-oxoisovalerate dehydrogenase E1 component subunit alpha: Mnod_3376; 2-oxoisovalerate dehydrogenase E1 component subunit beta: Mnod_3377.
  (S)-2-Methylbutanoyl-CoA <=> [Dihydrolipoyllysine-residue (2-methylpropanoyl)transferase] S-(2-methylbutanoyl)dihydrolipoyllysine. (S)-2-Methylbutanoyl-CoA + Enzyme N6-(dihydrolipoyl)lysine <=> CoA + [Dihydrolipoyllysine-residue (2-methylpropanoyl)transferase] S-(2-methylbutanoyl)dihydrolipoyllysine (R03174, EC 2.3.1.168). Catalysed by 2-oxoisovalerate dehydrogenase E2 component (dihydrolipoyl transacylase): Mnod_3378.
  D-Fructose <=> D-Fructose 6-phosphate. ATP + D-Fructose <=> ADP + D-Fructose 6-phosphate (R00760, EC 2.7.1.4). Catalysed by fructokinase: Mnod_0310.
  D-Fructose 1-phosphate <=> Glycerone phosphate. D-Fructose 1-phosphate <=> Glycerone phosphate + D-Glyceraldehyde (R02568, EC 4.1.2.13). Catalysed by fructose-bisphosphate aldolase, class I: Mnod_3208; fructose-bisphosphate aldolase, class II: Mnod_7283.
  D-Mannose <=> D-Mannose 6-phosphate. Protein N(pi)-phospho-L-histidine + D-Mannose <=> Protein histidine + D-Mannose 6-phosphate (R02630, EC 2.7.1.191). Catalysed by mannose PTS system EIIA component: Mnod_5436.
  beta-D-Glucose <=> beta-D-Glucose 6-phosphate. ATP + beta-D-Glucose <=> ADP + beta-D-Glucose 6-phosphate (R01600, EC 2.7.1.2). Catalysed by glucokinase: Mnod_5260.
  CTP <=> CMP. CTP + H2O <=> CMP + Diphosphate (R00515, EC 3.6.1.9, 3.6.1.-). Catalysed by nucleoside triphosphate diphosphatase: Mnod_6550; nucleoside triphosphate pyrophosphatase: Mnod_1274, Mnod_3344.
  CMP <=> Cytidine. CMP + H2O <=> Cytidine + Orthophosphate (R00511, EC 3.1.3.5). Catalysed by 5'/3'-nucleotidase: Mnod_7398; 5'-nucleotidase / UDP-sugar diphosphatase: Mnod_4645.
  Cytidine <=> Uridine. Cytidine + H2O <=> Uridine + Ammonia (R01878, EC 3.5.4.5). Catalysed by cytidine deaminase: Mnod_0510.
  Uracil <=> Pseudouridine 5'-phosphate. Uracil + D-Ribose 5-phosphate <=> Pseudouridine 5'-phosphate + H2O (R01055, EC 4.2.1.70). Catalysed by pseudouridylate synthase: Mnod_1045.
  CDP <=> CMP. ATP + CMP <=> ADP + CDP (R00512, EC 2.7.4.25). Catalysed by CMP/dCMP kinase: Mnod_7108.
  dCTP <=> dUTP. dCTP + H2O <=> dUTP + Ammonia (R02325, EC 3.5.4.13). Catalysed by dCTP deaminase: Mnod_7450.
  dUDP <=> dUMP. ATP + dUMP <=> ADP + dUDP (R02098, EC 2.7.4.9). Catalysed by dTMP kinase: Mnod_6923.
  L-Lysine <=> (3S)-3,6-Diaminohexanoate (R00461, EC 5.4.3.2). Catalysed by lysine 2,3-aminomutase: Mnod_1886.
  (S)-5-Amino-3-oxohexanoic acid <=> L-3-Aminobutyryl-CoA. (S)-5-Amino-3-oxohexanoic acid + Acetyl-CoA <=> L-3-Aminobutyryl-CoA + Acetoacetate (R10564, EC 2.3.1.247). Catalysed by 3-keto-5-aminohexanoate cleavage enzyme: Mnod_2085, Mnod_2376, Mnod_3440, Mnod_6459.
  D-Lysine <=> 6-Amino-2-oxohexanoate. D-Lysine + 2-Oxo acid <=> 6-Amino-2-oxohexanoate + D-Amino acid (R02851, EC 2.6.1.21). Catalysed by D-alanine transaminase: Mnod_7579.
  L-Serine <=> Dehydroalanine. L-Serine <=> Dehydroalanine + H2O (R00590, EC 4.3.1.17). Catalysed by L-serine dehydratase: Mnod_3389, Mnod_8589.
  L-Serine <=> 5,10-Methylenetetrahydromethanopterin. L-Serine + 5,6,7,8-Tetrahydromethanopterin <=> 5,10-Methylenetetrahydromethanopterin + Glycine + H2O (R09099, EC 2.1.2.1). Catalysed by glycine hydroxymethyltransferase: Mnod_3404, Mnod_5297, Mnod_5869, Mnod_8588.
  D-Glycerate <=> 2-Hydroxy-3-oxopropanoate. D-Glycerate + NAD+ <=> 2-Hydroxy-3-oxopropanoate + NADH + H+ (R01745, EC 1.1.1.60). Catalysed by 2-hydroxy-3-oxopropionate reductase: Mnod_3089, Mnod_6898, Mnod_7094, Mnod_8654.
  D-Glycerate <=> 2-Hydroxy-3-oxopropanoate. D-Glycerate + NADP+ <=> 2-Hydroxy-3-oxopropanoate + NADPH + H+ (R01747, EC 1.1.1.60). Catalysed by 2-hydroxy-3-oxopropionate reductase: Mnod_3089, Mnod_6898, Mnod_7094, Mnod_8654.
  N-Acetyl-D-glucosamine <=> N-Acetyl-alpha-D-glucosamine 1-phosphate. N-Acetyl-D-glucosamine + ATP <=> N-Acetyl-alpha-D-glucosamine 1-phosphate + ADP (R08968, EC 2.7.1.162, 2.7.1.-). Catalysed by N-acetylmuramate 1-kinase: Mnod_1606.
  Chitobiose <=> N-Acetyl-D-glucosamine. Chitobiose + H2O <=> 2 N-Acetyl-D-glucosamine (R00022, EC 3.2.1.52). Catalysed by beta-N-acetylhexosaminidase: Mnod_2180.
  Uroporphyrinogen I <=> Coproporphyrinogen I. Uroporphyrinogen I <=> Coproporphyrinogen I + 4 CO2 (R04972, EC 4.1.1.37). Catalysed by uroporphyrinogen decarboxylase: Mnod_1271.
  Heme <=> Heme O. Heme + H2O + trans,trans-Farnesyl diphosphate <=> Heme O + Diphosphate (R07411, EC 2.5.1.141). Catalysed by heme o synthase: Mnod_0262.
  Heme O <=> Heme A. Heme O + H2O + 2 Acceptor <=> Heme A + 2 Reduced acceptor (R07412, EC 1.17.99.9). Catalysed by heme a synthase: Mnod_5863.
  Hydroxyproline <=> L-1-Pyrroline-3-hydroxy-5-carboxylate. Hydroxyproline + NAD+ <=> L-1-Pyrroline-3-hydroxy-5-carboxylate + NADH + H+ (R03291, EC 1.5.1.2). Catalysed by pyrroline-5-carboxylate reductase: Mnod_1362, Mnod_7890.
  Hydroxyproline <=> L-1-Pyrroline-3-hydroxy-5-carboxylate. Hydroxyproline + NADP+ <=> L-1-Pyrroline-3-hydroxy-5-carboxylate + NADPH + H+ (R03293, EC 1.5.1.2). Catalysed by pyrroline-5-carboxylate reductase: Mnod_1362, Mnod_7890.
  L-Proline <=> D-Proline (R01255, EC 5.1.1.4). Catalysed by proline racemase: Mnod_3966, Mnod_3975.
  alpha-D-Ribose 1-phosphate <=> D-Ribose 5-phosphate (R01057, EC 5.4.2.2, 5.4.2.7). Catalysed by phosphoglucomutase: Mnod_2089; phosphopentomutase: Mnod_5134; phosphomannomutase / phosphoglucomutase: Mnod_1184.
  UMP <=> UTP. UTP + H2O <=> UMP + Diphosphate (R00662, EC 3.6.1.9, 3.6.1.-). Catalysed by nucleoside triphosphate diphosphatase: Mnod_6550; nucleoside triphosphate pyrophosphatase: Mnod_1274, Mnod_3344.
  UMP <=> Uridine. UMP + H2O <=> Uridine + Orthophosphate (R00963, EC 3.1.3.5). Catalysed by 5'/3'-nucleotidase: Mnod_7398; 5'-nucleotidase / UDP-sugar diphosphatase: Mnod_4645.
  UMP <=> Uracil. UMP + Diphosphate <=> Uracil + 5-Phospho-alpha-D-ribose 1-diphosphate (R00966, EC 2.4.2.9). Catalysed by uracil phosphoribosyltransferase: Mnod_0465.
  Riboflavin <=> FMN. FMN + H2O <=> Riboflavin + Orthophosphate (R00548, EC 3.1.3.2). Catalysed by acid phosphatase (class A): Mnod_3722.
  Thiamin diphosphate <=> Thiamin triphosphate. Thiamin diphosphate + ADP <=> Thiamin triphosphate + AMP (R11319, EC 2.7.4.3). Catalysed by adenylate kinase: Mnod_1929.
  Inositol 1-phosphate <=> myo-Inositol. Inositol 1-phosphate + H2O <=> myo-Inositol + Orthophosphate (R01185, EC 3.1.3.25). Catalysed by myo-inositol-1(or 4)-monophosphatase: Mnod_0361, Mnod_2060, Mnod_4828, Mnod_7280.
  myo-Inositol <=> 2,4,6/3,5-Pentahydroxycyclohexanone. myo-Inositol + NAD+ <=> 2,4,6/3,5-Pentahydroxycyclohexanone + NADH + H+ (R01183, EC 1.1.1.18). Catalysed by myo-inositol 2-dehydrogenase / D-chiro-inositol 1-dehydrogenase: Mnod_7807.
  2,4,6/3,5-Pentahydroxycyclohexanone <=> 3D-3,5/4-Trihydroxycyclohexane-1,2-dione. 2,4,6/3,5-Pentahydroxycyclohexanone <=> 3D-3,5/4-Trihydroxycyclohexane-1,2-dione + H2O (R02782, EC 4.2.1.44). Catalysed by inosose dehydratase: Mnod_7800.
  3D-3,5/4-Trihydroxycyclohexane-1,2-dione <=> 5-Deoxy-D-glucuronate. 3D-3,5/4-Trihydroxycyclohexane-1,2-dione + H2O <=> 5-Deoxy-D-glucuronate (R08603, EC 3.7.1.22). Catalysed by 3D-(3,5/4)-trihydroxycyclohexane-1,2-dione acylhydrolase (decyclizing): Mnod_7802.
  5-Deoxy-D-glucuronate <=> 2-Deoxy-5-keto-D-gluconic acid (R08503, EC 5.3.1.30). Catalysed by 5-deoxy-glucuronate isomerase: Mnod_7801.
  1-Phosphatidyl-D-myo-inositol <=> Phosphatidyl-myo-inositol monomannoside. GDP-D-mannose + 1-Phosphatidyl-D-myo-inositol <=> GDP + Phosphatidyl-myo-inositol monomannoside (R12038, EC 2.4.1.345). Catalysed by phosphatidyl-myo-inositol alpha-mannosyltransferase: Mnod_3170.
  Menaquinone <=> Menaquinol. Menaquinone + H+ + NADH <=> Menaquinol + NAD+ (R02964, EC 1.6.5.2). Catalysed by NAD(P)H dehydrogenase (quinone): Mnod_4996, Mnod_7957; NAD(P)H dehydrogenase (quinone): Mnod_2843, Mnod_8249.
  4-Hydroxybenzoate <=> 3,4-Dihydroxybenzoate. 4-Hydroxybenzoate + Oxygen + NADPH + H+ <=> 3,4-Dihydroxybenzoate + NADP+ + H2O (R01298, EC 1.14.13.2). Catalysed by p-hydroxybenzoate 3-monooxygenase: Mnod_7086.
  2-Polyprenyl-6-methoxyphenol <=> 2-Polyprenyl-6-methoxy-1,4-benzoquinone. 2-Polyprenyl-6-methoxyphenol + Oxygen <=> 2-Polyprenyl-6-methoxy-1,4-benzoquinone + H2O (R08773, EC 1.14.13.-). Catalysed by 2-octaprenyl-6-methoxyphenol hydroxylase: Mnod_1820, Mnod_5122.
  2-Polyprenyl-6-methoxy-1,4-benzoquinone <=> 2-Polyprenyl-3-methyl-6-methoxy-1,4-benzoquinone. 2-Polyprenyl-6-methoxy-1,4-benzoquinone + S-Adenosyl-L-methionine <=> 2-Polyprenyl-3-methyl-6-methoxy-1,4-benzoquinone + S-Adenosyl-L-homocysteine (R08774). Catalysed by demethylmenaquinone methyltransferase / 2-methoxy-6-polyprenyl-1,4-benzoquinol methylase: Mnod_7055.
  Links Ubiquinol and Ubiquinone. 2 Ubiquinol + Oxygen + 4 H+ <=> 2 Ubiquinone + 2 H2O + 4 H+ (R11325, EC 7.1.1.7). Catalysed by cytochrome bd ubiquinol oxidase subunit I: Mnod_3333; cytochrome bd ubiquinol oxidase subunit II: Mnod_3332.
  Links Ubiquinol and Ubiquinone. 2 Ubiquinol + Oxygen + 8 H+ <=> 2 Ubiquinone + 2 H2O + 8 H+ (R11335, EC 7.1.1.3). Catalysed by cytochrome o ubiquinol oxidase subunit II: Mnod_4778; cytochrome o ubiquinol oxidase subunit I: Mnod_4777.
  meso-2,6-Diaminoheptanedioate <=> UDP-N-acetylmuramoyl-L-alanyl-gamma-D-glutamyl-meso-2,6-diaminopimelate. ATP + UDP-N-acetylmuramoyl-L-alanyl-D-glutamate + meso-2,6-Diaminoheptanedioate <=> ADP + Orthophosphate + UDP-N-acetylmuramoyl-L-alanyl-gamma-D-glutamyl-meso-2,6-diaminopimelate (R02788, EC 6.3.2.13). Catalysed by UDP-N-acetylmuramoyl-L-alanyl-D-glutamate--2,6-diaminopimelate ligase: Mnod_5468.
  UDP-N-acetylmuramoyl-L-alanyl-gamma-D-glutamyl-meso-2,6-diaminopimelate <=> UDP-N-acetylmuramoyl-L-alanyl-D-glutamyl-6-carboxy-L-lysyl-D-alanyl-D-alanine. ATP + UDP-N-acetylmuramoyl-L-alanyl-gamma-D-glutamyl-meso-2,6-diaminopimelate + D-Alanyl-D-alanine <=> ADP + Orthophosphate + UDP-N-acetylmuramoyl-L-alanyl-D-glutamyl-6-carboxy-L-lysyl-D-alanyl-D-alanine (R04617, EC 6.3.2.10). Catalysed by UDP-N-acetylmuramoyl-tripeptide--D-alanyl-D-alanine ligase: Mnod_5467.
  UDP-N-acetylmuramoyl-L-alanyl-D-glutamyl-6-carboxy-L-lysyl-D-alanyl-D-alanine <=> Undecaprenyl-diphospho-N-acetylmuramoyl-L-alanyl-D-glutamyl-meso-2,6-diaminopimeloyl-D-alanyl-D-alanine. UDP-N-acetylmuramoyl-L-alanyl-D-glutamyl-6-carboxy-L-lysyl-D-alanyl-D-alanine + di-trans,poly-cis-Undecaprenyl phosphate <=> UMP + Undecaprenyl-diphospho-N-acetylmuramoyl-L-alanyl-D-glutamyl-meso-2,6-diaminopimeloyl-D-alanyl-D-alanine (R05630, EC 2.7.8.13). Catalysed by phospho-N-acetylmuramoyl-pentapeptide-transferase: Mnod_5466.
  Undecaprenyl-diphospho-N-acetylmuramoyl-L-alanyl-D-glutamyl-meso-2,6-diaminopimeloyl-D-alanyl-D-alanine <=> Undecaprenyl-diphospho-N-acetylmuramoyl-(N-acetylglucosamine)-L-alanyl-D-glutamyl-meso-2,6-diaminopimeloyl-D-alanyl-D-alanine. Undecaprenyl-diphospho-N-acetylmuramoyl-L-alanyl-D-glutamyl-meso-2,6-diaminopimeloyl-D-alanyl-D-alanine + UDP-N-acetyl-alpha-D-glucosamine <=> Undecaprenyl-diphospho-N-acetylmuramoyl-(N-acetylglucosamine)-L-alanyl-D-glutamyl-meso-2,6-diaminopimeloyl-D-alanyl-D-alanine + UDP (R05032, EC 2.4.1.227). Catalysed by UDP-N-acetylglucosamine--N-acetylmuramyl-(pentapeptide) pyrophosphoryl-undecaprenol N-acetylglucosamine transferase: Mnod_7443.
  UDP-glucose <=> D-Glucose 1-phosphate. UDP-glucose + H2O <=> UMP + D-Glucose 1-phosphate (R00287, EC 3.6.1.9). Catalysed by nucleoside triphosphate diphosphatase: Mnod_6550.
  Sucrose <=> D-Glucose + D-Fructose. Sucrose + H2O <=> D-Fructose + D-Glucose (R00801, EC 3.2.1.20). Catalysed by alpha-glucosidase: Mnod_5268, Mnod_7974.
  UDP-glucose <=> alpha,alpha'-Trehalose 6-phosphate. UDP-glucose + alpha-D-Glucose 6-phosphate <=> UDP + alpha,alpha'-Trehalose 6-phosphate (R02737, EC 2.4.1.15). Catalysed by trehalose 6-phosphate synthase: Mnod_7551.
  alpha,alpha'-Trehalose 6-phosphate <=> alpha,alpha-Trehalose. alpha,alpha'-Trehalose 6-phosphate + H2O <=> alpha,alpha-Trehalose + Orthophosphate (R02778, EC 3.1.3.12). Catalysed by trehalose 6-phosphate phosphatase: Mnod_0220.
  UDP-glucose <=> Cellulose. UDP-glucose + Cellulose <=> UDP + Cellulose (R02889, EC 2.4.1.12). Catalysed by cellulose synthase (UDP-forming): Mnod_3741.
  Cellobiose <=> D-Glucose. Cellobiose + H2O <=> 2 D-Glucose (R00306, EC 3.2.1.21). Catalysed by beta-glucosidase: Mnod_2291.
  Cellodextrin <=> Cellobiose. Cellodextrin + (n-2) H2O <=> (n-2) D-Glucose + Cellobiose (R02887, EC 3.2.1.21). Catalysed by beta-glucosidase: Mnod_2291.
  beta-D-Glucoside <=> D-Glucose. beta-D-Glucoside + H2O <=> D-Glucose + ROH (R03527, EC 3.2.1.21). Catalysed by beta-glucosidase: Mnod_2291.
  D-Glucuronolactone <=> D-Glucarate. D-Glucuronolactone + NAD+ + 2 H2O <=> D-Glucarate + NADH + H+ (R02957, EC 1.2.1.3). Catalysed by aldehyde dehydrogenase (NAD+): Mnod_2908, Mnod_5499.
  D-Glucarate <=> 5-Dehydro-4-deoxy-D-glucarate. D-Glucarate <=> 5-Dehydro-4-deoxy-D-glucarate + H2O (R02752, EC 4.2.1.40). Catalysed by glucarate dehydratase: Mnod_7096.
  D-Glucarate <=> 2-Dehydro-3-deoxy-D-glucarate. D-Glucarate <=> 2-Dehydro-3-deoxy-D-glucarate + H2O (R08056, EC 4.2.1.40). Catalysed by glucarate dehydratase: Mnod_7096.
  L-Gulonate <=> D-Fructuronate. L-Gulonate + NAD+ <=> D-Fructuronate + NADH + H+ (R10848, EC 1.1.1.380). Catalysed by L-gulonate 5-dehydrogenase: Mnod_0981.
  L-Arabinonate <=> 2-Dehydro-3-deoxy-L-arabinonate. L-Arabinonate <=> 2-Dehydro-3-deoxy-L-arabinonate + H2O (R02522, EC 4.2.1.25). Catalysed by L-arabonate dehydrase: Mnod_8653.
  O-Succinyl-L-homoserine <=> 2-Oxobutanoate. O-Succinyl-L-homoserine + H2O <=> 2-Oxobutanoate + Succinate + Ammonia (R00999, EC 2.5.1.48). Catalysed by cystathionine gamma-synthase: Mnod_1031, Mnod_3067.
  O-Succinyl-L-homoserine <=> L-Homocysteine. O-Succinyl-L-homoserine + Hydrogen sulfide <=> L-Homocysteine + Succinate (R01288, EC 2.5.1.48). Catalysed by cystathionine gamma-synthase: Mnod_1031, Mnod_3067.
  Toluate <=> cis-1,2-Dihydroxy-4-methylcyclohexa-3,5-diene-1-carboxylate. Toluate + Oxygen + NADPH + H+ <=> cis-1,2-Dihydroxy-4-methylcyclohexa-3,5-diene-1-carboxylate + NADP+ (R05291, EC 1.14.12.-). Catalysed by benzoate/toluate 1,2-dioxygenase subunit alpha: Mnod_2368; benzoate/toluate 1,2-dioxygenase subunit beta: Mnod_2369; benzoate/toluate 1,2-dioxygenase reductase component: Mnod_2370.
  cis-1,2-Dihydroxy-4-methylcyclohexa-3,5-diene-1-carboxylate <=> 4-Methylcatechol. cis-1,2-Dihydroxy-4-methylcyclohexa-3,5-diene-1-carboxylate + NADP+ <=> 4-Methylcatechol + CO2 + NADPH + H+ (R05293, EC 1.3.1.67). Catalysed by dihydroxycyclohexadiene carboxylate dehydrogenase: Mnod_2371.
  Indole-3-acetaldehyde <=> Indole-3-acetate. Indole-3-acetaldehyde + NAD+ + H2O <=> Indole-3-acetate + NADH + H+ (R02678, EC 1.2.1.3). Catalysed by aldehyde dehydrogenase (NAD+): Mnod_2908, Mnod_5499.
  (Indol-3-yl)acetamide <=> Indole-3-acetate. (Indol-3-yl)acetamide + H2O <=> Indole-3-acetate + Ammonia (R03096, EC 3.5.1.4). Catalysed by amidase: Mnod_0497.
  (Indol-3-yl)acetamide <=> 3-Indoleacetonitrile. (Indol-3-yl)acetamide <=> 3-Indoleacetonitrile + H2O (R04020, EC 4.2.1.84). Catalysed by nitrile hydratase subunit alpha: Mnod_7674; nitrile hydratase subunit beta: Mnod_7675.
  3-Indoleacetonitrile <=> Indole-3-acetate. 3-Indoleacetonitrile + 2 H2O <=> Indole-3-acetate + Ammonia (R03093, EC 3.5.5.1). Catalysed by nitrilase: Mnod_8527.
  4-Hydroxybenzoyl-CoA <=> 4-Hydroxybenzoate. 4-Hydroxybenzoyl-CoA + H2O <=> 4-Hydroxybenzoate + CoA (R01301, EC 3.1.2.23). Catalysed by 4-hydroxybenzoyl-CoA thioesterase: Mnod_6462.
  Phenylacetyl-CoA <=> Phenylacetic acid. Phenylacetyl-CoA + H2O <=> Phenylacetic acid + CoA (R09840, EC 3.1.2.-). Catalysed by acyl-CoA thioesterase: Mnod_3366, Mnod_5525.
  Formylanthranilate <=> Anthranilate. Formylanthranilate + H2O <=> Formate + Anthranilate (R00988, EC 3.5.1.9). Catalysed by arylformamidase: Mnod_1199, Mnod_1738.
  3-Hydroxyanthranilate <=> Cinnavalininate. 2 3-Hydroxyanthranilate + 4 Oxygen <=> Cinnavalininate + 2 Superoxide + 2 Hydrogen peroxide + 2 H+ (R02670, EC 1.11.1.21, 1.11.1.6). Catalysed by catalase: Mnod_5249, Mnod_6547; catalase-peroxidase: Mnod_8179.
  Nicotinate D-ribonucleotide <=> Nicotinate. Nicotinate D-ribonucleotide + Diphosphate + ADP + Orthophosphate <=> Nicotinate + 5-Phospho-alpha-D-ribose 1-diphosphate + ATP + H2O + H+ (R01724, EC 6.3.4.21). Catalysed by nicotinate phosphoribosyltransferase: Mnod_1724.
  Nicotinate <=> Nicotinamide. Nicotinamide + H2O <=> Nicotinate + Ammonia (R01268, EC 3.5.1.19). Catalysed by nicotinamidase/pyrazinamidase: Mnod_5120.
  Nicotinate D-ribonucleotide <=> Deamino-NAD+. Deamino-NAD+ + H2O <=> AMP + Nicotinate D-ribonucleotide (R03004, EC 3.6.1.22, 3.6.1.9). Catalysed by NAD+ diphosphatase: Mnod_1047; nucleoside triphosphate diphosphatase: Mnod_6550.
  Nicotinate D-ribonucleotide <=> Nicotinate D-ribonucleoside. Nicotinate D-ribonucleotide + H2O <=> Nicotinate D-ribonucleoside + Orthophosphate (R03346, EC 3.1.3.5). Catalysed by 5'/3'-nucleotidase: Mnod_7398; 5'-nucleotidase / UDP-sugar diphosphatase: Mnod_4645.
  Nicotinate D-ribonucleoside <=> Nicotinate. Nicotinate D-ribonucleoside + Orthophosphate <=> Nicotinate + alpha-D-Ribose 1-phosphate + H+ (R02295, EC 2.4.2.1). Catalysed by purine-nucleoside phosphorylase: Mnod_0509.
  NAD+ <=> NADP+. ATP + NAD+ <=> ADP + NADP+ (R00104, EC 2.7.1.23). Catalysed by NAD+ kinase: Mnod_6083.
  NAD+ <=> Nicotinamide. NAD+ + Histone N6-acetyl-L-lysine + H2O <=> Nicotinamide + Histone-L-lysine + O-Acetyl-ADP-ribose + H+ (R10633, EC 2.3.1.286). Catalysed by NAD-dependent protein deacetylase/lipoamidase: Mnod_6362.
  NAD+ <=> Nicotinamide. NAD+ + Protein N6-acetyl-L-lysine + H2O <=> Nicotinamide + Protein lysine + O-Acetyl-ADP-ribose + H+ (R10634, EC 2.3.1.286). Catalysed by NAD-dependent protein deacetylase/lipoamidase: Mnod_6362.
  NAD+ <=> NADP+. NADPH + NAD+ + H+ <=> NADP+ + NADH + H+ (R13176, EC 7.1.1.1). Catalysed by proton-translocating NAD(P)+ transhydrogenase subunit alpha: Mnod_0208, Mnod_0209; proton-translocating NAD(P)+ transhydrogenase subunit beta: Mnod_0207.
  dGDP <=> dGTP. dGTP + Pyruvate <=> dGDP + Phosphoenolpyruvate (R01858, EC 2.7.1.40). Catalysed by pyruvate kinase: Mnod_0655, Mnod_1446, Mnod_2104, Mnod_3090, Mnod_5962.
  dGDP <=> dGMP. ATP + dGMP <=> ADP + dGDP (R02090, EC 2.7.4.8). Catalysed by guanylate kinase: Mnod_2781.
  dCDP <=> dCMP. ATP + dCMP <=> ADP + dCDP (R01665, EC 2.7.4.25). Catalysed by CMP/dCMP kinase: Mnod_7108.
  Links Enzyme N6-(lipoyl)lysine + 4-Methyl-2-oxopentanoate and [Dihydrolipoyllysine-residue (2-methylpropanoyl)transferase] S-(3-methylbutanoyl)dihydrolipoyllysine. 4-Methyl-2-oxopentanoate + Enzyme N6-(lipoyl)lysine <=> [Dihydrolipoyllysine-residue (2-methylpropanoyl)transferase] S-(3-methylbutanoyl)dihydrolipoyllysine + CO2 (R01702, EC 1.2.4.4). Catalysed by 2-oxoisovalerate dehydrogenase E1 component subunit alpha: Mnod_3376; 2-oxoisovalerate dehydrogenase E1 component subunit beta: Mnod_3377.
  GDP-mannose <=> GDP-D-mannuronate. GDP-mannose + H2O + 2 NAD+ <=> GDP-D-mannuronate + 2 NADH + 2 H+ (R00880, EC 1.1.1.132). Catalysed by GDP-mannose 6-dehydrogenase: Mnod_5882.
  (Alginate)n <=> Oligouronide with 4-deoxy-alpha-L-erythro-hex-4-enopyranuronosyl group (R03706, EC 4.2.2.3). Catalysed by poly(beta-D-mannuronate) lyase: Mnod_5878.
  1,4-beta-D-Mannan <=> D-Mannose. 1,4-beta-D-Mannan + (n-1) H2O <=> n D-Mannose (R01332, EC 3.2.1.78). Catalysed by mannan endo-1,4-beta-mannosidase: Mnod_6857.
  GDP-mannose <=> GDP-L-gulose (R07672, EC 5.1.3.18). Catalysed by GDP-D-mannose 3', 5'-epimerase: Mnod_5604.
  GDP-L-gulose <=> GDP-L-galactose (R07673, EC 5.1.3.-). Catalysed by GDP-D-mannose 3', 5'-epimerase: Mnod_5604.
  L-Alanine <=> D-Alanine (R00401, EC 5.1.1.1). Catalysed by alanine racemase: Mnod_4632.
  (1R,6S)-1,6-Dihydroxycyclohexa-2,4-diene-1-carboxylate <=> Benzoate. Benzoate + NADPH + H+ + Oxygen <=> (1R,6S)-1,6-Dihydroxycyclohexa-2,4-diene-1-carboxylate + NADP+ (R05622, EC 1.14.12.10). Catalysed by benzoate/toluate 1,2-dioxygenase subunit alpha: Mnod_2368; benzoate/toluate 1,2-dioxygenase subunit beta: Mnod_2369; benzoate/toluate 1,2-dioxygenase reductase component: Mnod_2370.
  2,3-Dihydroxytoluene <=> 2-Hydroxy-6-keto-2,4-heptadienoate. 2,3-Dihydroxytoluene + Oxygen <=> 2-Hydroxy-6-keto-2,4-heptadienoate (R04089, EC 1.13.11.2). Catalysed by catechol 2,3-dioxygenase: Mnod_5141.
  Formylmethanofuran <=> Formate. Formylmethanofuran + H2O <=> Formate + Methanofuran (R08060, EC 1.2.7.12). Catalysed by formylmethanofuran dehydrogenase subunit A: Mnod_5999; formylmethanofuran dehydrogenase subunit B: Mnod_6000; formylmethanofuran dehydrogenase subunit C: Mnod_5997.
  Formate <=> CO2. Formate + NAD+ <=> H+ + CO2 + NADH (R00519, EC 1.17.1.9). Catalysed by formate dehydrogenase major subunit: Mnod_0255, Mnod_5226, Mnod_5278, Mnod_8358; formate dehydrogenase iron-sulfur subunit: Mnod_0256, Mnod_5279; formate dehydrogenase subunit delta: Mnod_0253; formate dehydrogenase subunit gamma: Mnod_0257, Mnod_5280; formate dehydrogenase beta subunit: Mnod_5227, Mnod_8359.
  Formyl-CoA <=> Oxalyl-CoA. Oxalyl-CoA <=> Formyl-CoA + CO2 (R01908, EC 4.1.1.8). Catalysed by oxalyl-CoA decarboxylase: Mnod_4838.
  Formyl-CoA + Oxalate <=> Oxalyl-CoA + Formate. Formyl-CoA + Oxalate <=> Formate + Oxalyl-CoA (R07290, EC 2.8.3.16). Catalysed by formyl-CoA transferase: Mnod_4823, Mnod_4840, Mnod_8713.
  Oxalate <=> Oxalyl-CoA. ATP + Oxalate + CoA <=> AMP + Diphosphate + Oxalyl-CoA (R01558, EC 6.2.1.8). Catalysed by oxalate---CoA ligase: Mnod_0049.
  5,10-Methenyltetrahydromethanopterin <=> 5,10-Methylenetetrahydromethanopterin. 5,10-Methylenetetrahydromethanopterin + NADP+ <=> 5,10-Methenyltetrahydromethanopterin + NADPH (R08059, EC 1.5.1.-). Catalysed by methylenetetrahydrofolate/methylenetetrahydromethanopterin dehydrogenase (NADP+): Mnod_7114; methylene-tetrahydromethanopterin dehydrogenase: Mnod_6002.
  4-Guanidinobutanamide <=> 4-Guanidinobutanoate. 4-Guanidinobutanamide + H2O <=> 4-Guanidinobutanoate + Ammonia (R03180, EC 3.5.1.4). Catalysed by amidase: Mnod_0497.
  4-Guanidinobutanoate <=> 4-Aminobutanoate. L-Arginine + 4-Aminobutanoate <=> L-Ornithine + 4-Guanidinobutanoate (R01989, EC 2.1.4.1). Catalysed by glycine amidinotransferase: Mnod_7150.
  D-Arginine <=> 5-Guanidino-2-oxopentanoate. D-Arginine + 2-Oxo acid <=> 5-Guanidino-2-oxopentanoate + D-Amino acid (R02924, EC 2.6.1.21). Catalysed by D-alanine transaminase: Mnod_7579.
  Indole <=> L-Tryptophan. L-Serine + Indole <=> L-Tryptophan + H2O (R00674, EC 4.2.1.20). Catalysed by tryptophan synthase alpha chain: Mnod_1621; tryptophan synthase beta chain: Mnod_2204.
  3-Dehydroshikimate <=> Shikimate. Shikimate + NAD+ <=> 3-Dehydroshikimate + NADH + H+ (R06847, EC 1.1.1.24). Catalysed by quinate/shikimate dehydrogenase (NAD+): Mnod_0118, Mnod_0120.
  Pyridoxal phosphate <=> Pyridoxamine phosphate. Pyridoxamine phosphate + H2O + Oxygen <=> Pyridoxal phosphate + Ammonia + Hydrogen peroxide (R00277, EC 1.4.3.5). Catalysed by pyridoxamine 5'-phosphate oxidase: Mnod_1068.
  Pyridoxamine phosphate <=> Pyridoxamine. ATP + Pyridoxamine <=> ADP + Pyridoxamine phosphate (R02493, EC 2.7.1.35). Catalysed by pyridoxine kinase: Mnod_1059.
  D-Gluconic acid <=> D-Glucono-1,5-lactone. D-Glucono-1,5-lactone + H2O <=> D-Gluconic acid (R01519, EC 3.1.1.17). Catalysed by gluconolactonase: Mnod_2253, Mnod_8319.

This pathway is Metabolic pathways - Methylobacterium nodulans.
KEGG pathway mno01100
